# Cardiolipin Biosynthesis CL(i-13:0/i-21:0/25:0/25:0) (PW558149)

Organism: Mus musculus
Category: Metabolic
Propagated by homology from PW508013

## Description
Cardiolipin (CL) is an important component of the inner mitochondrial membrane where it constitutes about 20% of the total lipid composition. It is essential for the optimal function of numerous enzymes that are involved in mitochondrial energy metabolism (Wikipedia). Cardiolipin biosynthesis occurs mainly in the mitochondria, but there also exists an alternative synthesis route for CDP-diacylglycerol that takes place in the endoplasmic reticulum. This second route may supplement this pathway. All membrane-localized enzymes are coloured dark green in the image. First, dihydroxyacetone phosphate (or glycerone phosphate) from glycolysis is used by the cytosolic enzyme glycerol-3-phosphate dehydrogenase [NAD(+)] to synthesize sn-glycerol 3-phosphate. Second, the mitochondrial outer membrane enzyme glycerol-3-phosphate acyltransferase esterifies an acyl-group to the sn-1 position of sn-glycerol 3-phosphate to form 1-acyl-sn-glycerol 3-phosphate (lysophosphatidic acid or LPA). Third, the enzyme 1-acyl-sn-glycerol-3-phosphate acyltransferase converts LPA into phosphatidic acid (PA or 1,2-diacyl-sn-glycerol 3-phosphate) by esterifying an acyl-group to the sn-2 position of the glycerol backbone. PA is then transferred to the inner mitochondrial membrane to continue cardiolipin synthesis. Fourth, magnesium-dependent phosphatidate cytidylyltransferase catalyzes the conversion of PA into CDP-diacylglycerol. Fifth, CDP-diacylglycerol--glycerol-3-phosphate 3-phosphatidyltransferase synthesizes phosphatidylglycerophosphate (PGP). Sixth, phosphatidylglycerophosphatase and protein-tyrosine phosphatase dephosphorylates PGP to form phosphatidylglycerol (PG). Last, cardiolipin synthase catalyzes the synthesis of cardiolipin by transferring a phosphatidyl group from a second CDP-diacylglycerol to PG. It requires a divalent metal cation cofactor.

## Reactions among these elements
1. Dihydroxyacetone phosphate + NADH => Glycerol 3-phosphate + NAD; enzyme: Glycerol-3-phosphate dehydrogenase [NAD(+)], cytoplasmic (Gpd1)
2. Isotridecanoyl-CoA + Glycerol 3-phosphate => Coenzyme A + LysoPA(i-13:0/0:0); enzyme: Glycerol-3-phosphate acyltransferase
3. LysoPA(i-13:0/0:0) + Isoheneicosanoyl-CoA => PA(i-13:0/i-21:0) + Coenzyme A; enzyme: 1-Acyl-sn-glycerol-3-phosphate acyltransferase epsilon
4. Cytidine triphosphate + PA(i-13:0/i-21:0) => Pyrophosphate + CDP-DG(i-13:0/i-21:0); enzyme: Phosphatidate cytidylyltransferase 2
5. CDP-DG(i-13:0/i-21:0) + Glycerol 3-phosphate => PGP(i-13:0/i-21:0) + Cytidine monophosphate; enzyme: CDP-diacylglycerol--glycerol-3-phosphate 3-phosphatidyltransferase, mitochondrial

## Proteins
Glycerol-3-phosphate dehydrogenase [NAD(+)], cytoplasmic (Gpd1, P13707); Glycerol-3-phosphate dehydrogenase [NAD(+)], cytoplasmic (Gpd1, Q5DTS5); 1-Acyl-sn-glycerol-3-phosphate acyltransferase epsilon (Agpat5, Q9D1E8); 1-acyl-sn-glycerol-3-phosphate acyltransferase epsilon (Agpat5, Q8CGN6); Phosphatidate cytidylyltransferase 2 (Cds2, Q99L43); Phosphatidate cytidylyltransferase 2 (Cds2, Q6NSU1); CDP-diacylglycerol--glycerol-3-phosphate 3-phosphatidyltransferase, mitochondrial (Pgs1, Q8BHF7); CDP-diacylglycerol--glycerol-3-phosphate 3-phosphatidyltransferase, mitochondrial (Pgs1, Q8R4R7); Phosphatidylglycerophosphatase and protein-tyrosine phosphatase 1 (Ptpmt1, Q66GT5); Phosphatidylglycerophosphatase and protein-tyrosine phosphatase 1 (Ptpmt1, Q9D622); Glycerol-3-phosphate acyltransferase; Cardiolipin synthase

## Genes in the diagram
Gpam, Crls1

## Metabolites
CDP-DG(25:0/25:0); CDP-DG(i-13:0/i-21:0); Coenzyme A; Cytidine monophosphate; Cytidine triphosphate; Dihydroxyacetone phosphate; Glycerol 3-phosphate; Hydrogen Ion; Isoheneicosanoyl-CoA; Isotridecanoyl-CoA; LysoPA(i-13:0/0:0); NAD; NADH; PA(i-13:0/i-21:0); PG(16:0/16:0); PGP(i-13:0/i-21:0); Phosphate; Pyrophosphate; Water